iML1515_old (hongzhonglu/AlphaGEM): Metabolite Repair
Organism: Escherichia coli str. K-12 substr. MG1655
8 reactions and 2 genes.

reaction | equation | compartment | EC | gene rule | PMID
NADPH hydratase | H2O + NADPH -> (R)-NADPHX | cytosol | - | gapA [b1779] (can also be spontaneous) | -
NADPHX epimerase | (R)-NADPHX <-> (S)-NADPHX | cytosol | - | nnr [b4167] | -
NADPHX dehydratase | (S)-NADPHX + ADP -> NADPH + AMP + Phosphate + H+ | cytosol | - | nnr [b4167] | -
NADPH hydratase | H2O + NADPH -> (S)-NADPHX | cytosol | - | gapA [b1779] (can also be spontaneous) | -
NADH hydratase | H2O + NADH -> adenosine 5'-(3-{5-[(2S)-5-carbamoyl-2-hydroxy-3,4-dihydropyridin-1-yl]-5-deoxy-?-D-ribofuranosyl} dihydrogen diphosphate) | cytosol | - | gapA [b1779] (can also be spontaneous) | -
NADHX dehydratase | ADP + adenosine 5'-(3-{5-[(2S)-5-carbamoyl-2-hydroxy-3,4-dihydropyridin-1-yl]-5-deoxy-?-D-ribofuranosyl} dihydrogen diphosphate) -> NADH + H+ + Phosphate + AMP | cytosol | - | nnr [b4167] | -
NADHX epimerase | adenosine 5'-(3-{5-[(2S)-5-carbamoyl-2-hydroxy-3,4-dihydropyridin-1-yl]-5-deoxy-?-D-ribofuranosyl} dihydrogen diphosphate) <-> (R)-NADHX | cytosol | - | nnr [b4167] | -
NADH hydratase | H2O + NADH -> (R)-NADHX | cytosol | - | gapA [b1779] (can also be spontaneous) | -